Glycerolipid metabolism in Homo sapiens (part 1 of 2)
Subsystem of ecModel (SysBioChalmers/EnzymeConstrained_humanModels), a genome-scale metabolic model of Homo sapiens. It holds 300 reactions and 41 genes.

- glycerol + NADP+ → pmet_HMR_0458 in the mitochondria. (arm), encoded by AKR1B1 or AKR1A1 or ADH5 or AKR1B10.
- 1.9425e-06 prot_P15121 [extracellular] + pmet_HMR_0458 [mitochondria] → glyceraldehyde [mitochondria] + H+ [mitochondria] + NADPH [mitochondria]. (No1), encoded by AKR1B1.
- glyceraldehyde + H2O + NAD+ → pmet_HMR_0459 in the mitochondria. (arm), encoded by ALDH3A2 or ALDH1B1 or ALDH9A1 or ALDH7A1.
- 7.9365e-05 prot_P51648 [extracellular] + pmet_HMR_0459 [mitochondria] → glycerate [mitochondria] + 2 H+ [mitochondria] + NADH [mitochondria]. (No1), encoded by ALDH3A2.
- 7.9365e-05 prot_P30837 [extracellular] + pmet_HMR_0459 [mitochondria] → glycerate [mitochondria] + 2 H+ [mitochondria] + NADH [mitochondria]. (No2), encoded by ALDH1B1.
- 7.9365e-05 prot_P49189 [extracellular] + pmet_HMR_0459 [mitochondria] → glycerate [mitochondria] + 2 H+ [mitochondria] + NADH [mitochondria]. (No3), encoded by ALDH9A1.
- 7.9365e-05 prot_P49419 [extracellular] + pmet_HMR_0459 [mitochondria] → glycerate [mitochondria] + 2 H+ [mitochondria] + NADH [mitochondria]. (No4), encoded by ALDH7A1.
- 0.0098155 prot_P14550 [extracellular] + pmet_HMR_0458 [mitochondria] → glyceraldehyde [mitochondria] + H+ [mitochondria] + NADPH [mitochondria]. (No2), encoded by AKR1A1.
- 9.812e-07 prot_P11766 [extracellular] + pmet_HMR_0458 [mitochondria] → glyceraldehyde [mitochondria] + H+ [mitochondria] + NADPH [mitochondria]. (No3), encoded by ADH5.
- 1.1067e-06 prot_O60218 [extracellular] + pmet_HMR_0458 [mitochondria] → glyceraldehyde [mitochondria] + H+ [mitochondria] + NADPH [mitochondria]. (No4), encoded by AKR1B10.
- lauroyl-CoA + sn-glycerol-3-phosphate → pmet_HMR_0486 in the cytosol. (arm), encoded by GPAM or GPAT3 or GPAT4.
- pmet_HMR_0486 [cytosol] + 0.0030259 prot_Q9HCL2 [extracellular] → 1-acylglycerol-3P-laur [cytosol] + CoA [cytosol]. (No1), encoded by GPAM.
- pmet_HMR_0486 [cytosol] + 0.0030259 prot_Q53EU6 [extracellular] → 1-acylglycerol-3P-laur [cytosol] + CoA [cytosol]. (No2), encoded by GPAT3.
- pmet_HMR_0486 [cytosol] + 0.0030259 prot_Q86UL3 [extracellular] → 1-acylglycerol-3P-laur [cytosol] + CoA [cytosol]. (No3), encoded by GPAT4.
- sn-glycerol-3-phosphate + tridecanoyl-CoA → pmet_HMR_0487 in the cytosol. (arm), encoded by GPAM or GPAT3 or GPAT4.
- 0.0030259 prot_Q9HCL2 [extracellular] + pmet_HMR_0487 [cytosol] → 1-acylglycerol-3P-tridec [cytosol] + CoA [cytosol]. (No1), encoded by GPAM.
- 0.0030259 prot_Q53EU6 [extracellular] + pmet_HMR_0487 [cytosol] → 1-acylglycerol-3P-tridec [cytosol] + CoA [cytosol]. (No2), encoded by GPAT3.
- 0.0030259 prot_Q86UL3 [extracellular] + pmet_HMR_0487 [cytosol] → 1-acylglycerol-3P-tridec [cytosol] + CoA [cytosol]. (No3), encoded by GPAT4.
- myristoyl-CoA + sn-glycerol-3-phosphate → pmet_HMR_0488 in the cytosol. (arm), encoded by GPAM or GPAT3 or GPAT4.
- 0.0030259 prot_Q9HCL2 [extracellular] + pmet_HMR_0488 [cytosol] → 1-acylglycerol-3P-myrist [cytosol] + CoA [cytosol]. (No1), encoded by GPAM.
- 0.0030259 prot_Q53EU6 [extracellular] + pmet_HMR_0488 [cytosol] → 1-acylglycerol-3P-myrist [cytosol] + CoA [cytosol]. (No2), encoded by GPAT3.
- 0.0030259 prot_Q86UL3 [extracellular] + pmet_HMR_0488 [cytosol] → 1-acylglycerol-3P-myrist [cytosol] + CoA [cytosol]. (No3), encoded by GPAT4.
- (9E)-tetradecenoyl-CoA + sn-glycerol-3-phosphate → pmet_HMR_0489 in the cytosol. (arm), encoded by GPAM or GPAT3 or GPAT4.
- 0.0030259 prot_Q9HCL2 [extracellular] + pmet_HMR_0489 [cytosol] → 1-acylglycerol-3P-9-tetrade [cytosol] + CoA [cytosol]. (No1), encoded by GPAM.
- 0.0030259 prot_Q53EU6 [extracellular] + pmet_HMR_0489 [cytosol] → 1-acylglycerol-3P-9-tetrade [cytosol] + CoA [cytosol]. (No2), encoded by GPAT3.
- 0.0030259 prot_Q86UL3 [extracellular] + pmet_HMR_0489 [cytosol] → 1-acylglycerol-3P-9-tetrade [cytosol] + CoA [cytosol]. (No3), encoded by GPAT4.
- (7Z)-tetradecenoyl-CoA + 2 H+ + sn-glycerol-3-phosphate → pmet_HMR_0490 in the cytosol. (arm), encoded by GPAM or GPAT3 or GPAT4.
- 0.0030259 prot_Q9HCL2 [extracellular] + pmet_HMR_0490 [cytosol] → 1-acylglycerol-3P-7-tetrade [cytosol] + CoA [cytosol]. (No1), encoded by GPAM.
- 0.0030259 prot_Q53EU6 [extracellular] + pmet_HMR_0490 [cytosol] → 1-acylglycerol-3P-7-tetrade [cytosol] + CoA [cytosol]. (No2), encoded by GPAT3.
- 0.0030259 prot_Q86UL3 [extracellular] + pmet_HMR_0490 [cytosol] → 1-acylglycerol-3P-7-tetrade [cytosol] + CoA [cytosol]. (No3), encoded by GPAT4.
- 5-tetradecenoyl-CoA + sn-glycerol-3-phosphate → pmet_HMR_0491 in the cytosol. (arm), encoded by GPAM or GPAT3 or GPAT4.
- 0.0030259 prot_Q9HCL2 [extracellular] + pmet_HMR_0491 [cytosol] → 1-acylglycerol-3P-5-tetrade [cytosol] + CoA [cytosol]. (No1), encoded by GPAM.
- 0.0030259 prot_Q53EU6 [extracellular] + pmet_HMR_0491 [cytosol] → 1-acylglycerol-3P-5-tetrade [cytosol] + CoA [cytosol]. (No2), encoded by GPAT3.
- 0.0030259 prot_Q86UL3 [extracellular] + pmet_HMR_0491 [cytosol] → 1-acylglycerol-3P-5-tetrade [cytosol] + CoA [cytosol]. (No3), encoded by GPAT4.
- pentadecanoyl-CoA + sn-glycerol-3-phosphate → pmet_HMR_0492 in the cytosol. (arm), encoded by GPAM or GPAT3 or GPAT4.
- 0.0030259 prot_Q9HCL2 [extracellular] + pmet_HMR_0492 [cytosol] → 1-acylglycerol-3P-pentade [cytosol] + CoA [cytosol]. (No1), encoded by GPAM.
- 0.0030259 prot_Q53EU6 [extracellular] + pmet_HMR_0492 [cytosol] → 1-acylglycerol-3P-pentade [cytosol] + CoA [cytosol]. (No2), encoded by GPAT3.
- 0.0030259 prot_Q86UL3 [extracellular] + pmet_HMR_0492 [cytosol] → 1-acylglycerol-3P-pentade [cytosol] + CoA [cytosol]. (No3), encoded by GPAT4.
- palmitoyl-CoA + sn-glycerol-3-phosphate → pmet_HMR_0493 in the cytosol. (arm), encoded by GPAM or GPAT3 or GPAT4.
- 0.0030259 prot_Q9HCL2 [extracellular] + pmet_HMR_0493 [cytosol] → 1-acylglycerol-3P-palm [cytosol] + CoA [cytosol]. (No1), encoded by GPAM.
- 0.0030259 prot_Q53EU6 [extracellular] + pmet_HMR_0493 [cytosol] → 1-acylglycerol-3P-palm [cytosol] + CoA [cytosol]. (No2), encoded by GPAT3.
- 0.0030259 prot_Q86UL3 [extracellular] + pmet_HMR_0493 [cytosol] → 1-acylglycerol-3P-palm [cytosol] + CoA [cytosol]. (No3), encoded by GPAT4.
- palmitoleoyl-CoA + sn-glycerol-3-phosphate → pmet_HMR_0494 in the cytosol. (arm), encoded by GPAM or GPAT3 or GPAT4.
- 0.0030259 prot_Q9HCL2 [extracellular] + pmet_HMR_0494 [cytosol] → 1-acylglycerol-3P-palmn [cytosol] + CoA [cytosol]. (No1), encoded by GPAM.
- 0.0030259 prot_Q53EU6 [extracellular] + pmet_HMR_0494 [cytosol] → 1-acylglycerol-3P-palmn [cytosol] + CoA [cytosol]. (No2), encoded by GPAT3.
- 0.0030259 prot_Q86UL3 [extracellular] + pmet_HMR_0494 [cytosol] → 1-acylglycerol-3P-palmn [cytosol] + CoA [cytosol]. (No3), encoded by GPAT4.
- 7-hexadecenoyl-CoA + sn-glycerol-3-phosphate → pmet_HMR_0495 in the cytosol. (arm), encoded by GPAM or GPAT3 or GPAT4.
- 0.0030259 prot_Q9HCL2 [extracellular] + pmet_HMR_0495 [cytosol] → 1-acylglycerol-3P-7-hexade [cytosol] + CoA [cytosol]. (No1), encoded by GPAM.
- 0.0030259 prot_Q53EU6 [extracellular] + pmet_HMR_0495 [cytosol] → 1-acylglycerol-3P-7-hexade [cytosol] + CoA [cytosol]. (No2), encoded by GPAT3.
- 0.0030259 prot_Q86UL3 [extracellular] + pmet_HMR_0495 [cytosol] → 1-acylglycerol-3P-7-hexade [cytosol] + CoA [cytosol]. (No3), encoded by GPAT4.
- heptadecanoyl-CoA + sn-glycerol-3-phosphate → pmet_HMR_0496 in the cytosol. (arm), encoded by GPAM or GPAT3 or GPAT4.
- 0.0030259 prot_Q9HCL2 [extracellular] + pmet_HMR_0496 [cytosol] → 1-acylglycerol-3P-heptade [cytosol] + CoA [cytosol]. (No1), encoded by GPAM.
- 0.0030259 prot_Q53EU6 [extracellular] + pmet_HMR_0496 [cytosol] → 1-acylglycerol-3P-heptade [cytosol] + CoA [cytosol]. (No2), encoded by GPAT3.
- 0.0030259 prot_Q86UL3 [extracellular] + pmet_HMR_0496 [cytosol] → 1-acylglycerol-3P-heptade [cytosol] + CoA [cytosol]. (No3), encoded by GPAT4.
- (10Z)-heptadecenoyl-CoA + sn-glycerol-3-phosphate → pmet_HMR_0497 in the cytosol. (arm), encoded by GPAM or GPAT3 or GPAT4.
- 0.0030259 prot_Q9HCL2 [extracellular] + pmet_HMR_0497 [cytosol] → 1-acylglycerol-3P-10-heptade [cytosol] + CoA [cytosol]. (No1), encoded by GPAM.
- 0.0030259 prot_Q53EU6 [extracellular] + pmet_HMR_0497 [cytosol] → 1-acylglycerol-3P-10-heptade [cytosol] + CoA [cytosol]. (No2), encoded by GPAT3.
- 0.0030259 prot_Q86UL3 [extracellular] + pmet_HMR_0497 [cytosol] → 1-acylglycerol-3P-10-heptade [cytosol] + CoA [cytosol]. (No3), encoded by GPAT4.
- 9-heptadecenoyl-CoA + sn-glycerol-3-phosphate → pmet_HMR_0498 in the cytosol. (arm), encoded by GPAM or GPAT3 or GPAT4.
- 0.0030259 prot_Q9HCL2 [extracellular] + pmet_HMR_0498 [cytosol] → 1-acylglycerol-3P-9-heptade [cytosol] + CoA [cytosol]. (No1), encoded by GPAM.
- 0.0030259 prot_Q53EU6 [extracellular] + pmet_HMR_0498 [cytosol] → 1-acylglycerol-3P-9-heptade [cytosol] + CoA [cytosol]. (No2), encoded by GPAT3.
- 0.0030259 prot_Q86UL3 [extracellular] + pmet_HMR_0498 [cytosol] → 1-acylglycerol-3P-9-heptade [cytosol] + CoA [cytosol]. (No3), encoded by GPAT4.
- sn-glycerol-3-phosphate + stearoyl-CoA → pmet_HMR_0499 in the cytosol. (arm), encoded by GPAM or GPAT3 or GPAT4.
- 0.0030259 prot_Q9HCL2 [extracellular] + pmet_HMR_0499 [cytosol] → 1-acylglycerol-3P-stea [cytosol] + CoA [cytosol]. (No1), encoded by GPAM.
- 0.0030259 prot_Q53EU6 [extracellular] + pmet_HMR_0499 [cytosol] → 1-acylglycerol-3P-stea [cytosol] + CoA [cytosol]. (No2), encoded by GPAT3.
- 0.0030259 prot_Q86UL3 [extracellular] + pmet_HMR_0499 [cytosol] → 1-acylglycerol-3P-stea [cytosol] + CoA [cytosol]. (No3), encoded by GPAT4.
- (13Z)-octadecenoyl-CoA + sn-glycerol-3-phosphate → pmet_HMR_0500 in the cytosol. (arm), encoded by GPAM or GPAT3 or GPAT4.
- 0.0030259 prot_Q9HCL2 [extracellular] + pmet_HMR_0500 [cytosol] → 1-acylglycerol-3P-13-octade [cytosol] + CoA [cytosol]. (No1), encoded by GPAM.
- 0.0030259 prot_Q53EU6 [extracellular] + pmet_HMR_0500 [cytosol] → 1-acylglycerol-3P-13-octade [cytosol] + CoA [cytosol]. (No2), encoded by GPAT3.
- 0.0030259 prot_Q86UL3 [extracellular] + pmet_HMR_0500 [cytosol] → 1-acylglycerol-3P-13-octade [cytosol] + CoA [cytosol]. (No3), encoded by GPAT4.
- cis-vaccenoyl-CoA + sn-glycerol-3-phosphate → pmet_HMR_0501 in the cytosol. (arm), encoded by GPAM or GPAT3 or GPAT4.
- 0.0030259 prot_Q9HCL2 [extracellular] + pmet_HMR_0501 [cytosol] → 1-acylglycerol-3P-cis-vac [cytosol] + CoA [cytosol]. (No1), encoded by GPAM.
- 0.0030259 prot_Q53EU6 [extracellular] + pmet_HMR_0501 [cytosol] → 1-acylglycerol-3P-cis-vac [cytosol] + CoA [cytosol]. (No2), encoded by GPAT3.
- 0.0030259 prot_Q86UL3 [extracellular] + pmet_HMR_0501 [cytosol] → 1-acylglycerol-3P-cis-vac [cytosol] + CoA [cytosol]. (No3), encoded by GPAT4.
- oleoyl-CoA + sn-glycerol-3-phosphate → pmet_HMR_0502 in the cytosol. (arm), encoded by GPAM or GPAT3 or GPAT4.
- 0.0030259 prot_Q9HCL2 [extracellular] + pmet_HMR_0502 [cytosol] → 1-acylglycerol-3P-ol [cytosol] + CoA [cytosol]. (No1), encoded by GPAM.
- 0.0030259 prot_Q53EU6 [extracellular] + pmet_HMR_0502 [cytosol] → 1-acylglycerol-3P-ol [cytosol] + CoA [cytosol]. (No2), encoded by GPAT3.
- 0.0030259 prot_Q86UL3 [extracellular] + pmet_HMR_0502 [cytosol] → 1-acylglycerol-3P-ol [cytosol] + CoA [cytosol]. (No3), encoded by GPAT4.
- (9E)-octadecenoyl-CoA + sn-glycerol-3-phosphate → pmet_HMR_0503 in the cytosol. (arm), encoded by GPAM or GPAT3 or GPAT4.
- 0.0030259 prot_Q9HCL2 [extracellular] + pmet_HMR_0503 [cytosol] → 1-acylglycerol-3P-9-octade [cytosol] + CoA [cytosol]. (No1), encoded by GPAM.
- 0.0030259 prot_Q53EU6 [extracellular] + pmet_HMR_0503 [cytosol] → 1-acylglycerol-3P-9-octade [cytosol] + CoA [cytosol]. (No2), encoded by GPAT3.
- 0.0030259 prot_Q86UL3 [extracellular] + pmet_HMR_0503 [cytosol] → 1-acylglycerol-3P-9-octade [cytosol] + CoA [cytosol]. (No3), encoded by GPAT4.
- (7Z)-octadecenoyl-CoA + sn-glycerol-3-phosphate → pmet_HMR_0504 in the cytosol. (arm), encoded by GPAM or GPAT3 or GPAT4.
- 0.0030259 prot_Q9HCL2 [extracellular] + pmet_HMR_0504 [cytosol] → 1-acylglycerol-3P-7-octade [cytosol] + CoA [cytosol]. (No1), encoded by GPAM.
- 0.0030259 prot_Q53EU6 [extracellular] + pmet_HMR_0504 [cytosol] → 1-acylglycerol-3P-7-octade [cytosol] + CoA [cytosol]. (No2), encoded by GPAT3.
- 0.0030259 prot_Q86UL3 [extracellular] + pmet_HMR_0504 [cytosol] → 1-acylglycerol-3P-7-octade [cytosol] + CoA [cytosol]. (No3), encoded by GPAT4.
- (6Z,9Z)-octadecadienoyl-CoA + sn-glycerol-3-phosphate → pmet_HMR_0505 in the cytosol. (arm), encoded by GPAM or GPAT3 or GPAT4.
- 0.0030259 prot_Q9HCL2 [extracellular] + pmet_HMR_0505 [cytosol] → 1-acylglycerol-3P-6,9-octa [cytosol] + CoA [cytosol]. (No1), encoded by GPAM.
- 0.0030259 prot_Q53EU6 [extracellular] + pmet_HMR_0505 [cytosol] → 1-acylglycerol-3P-6,9-octa [cytosol] + CoA [cytosol]. (No2), encoded by GPAT3.
- 0.0030259 prot_Q86UL3 [extracellular] + pmet_HMR_0505 [cytosol] → 1-acylglycerol-3P-6,9-octa [cytosol] + CoA [cytosol]. (No3), encoded by GPAT4.
- nonadecanoyl-CoA + sn-glycerol-3-phosphate → pmet_HMR_0506 in the cytosol. (arm), encoded by GPAM or GPAT3 or GPAT4.
- 0.0030259 prot_Q9HCL2 [extracellular] + pmet_HMR_0506 [cytosol] → 1-acylglycerol-3P-nanode [cytosol] + CoA [cytosol]. (No1), encoded by GPAM.
- 0.0030259 prot_Q53EU6 [extracellular] + pmet_HMR_0506 [cytosol] → 1-acylglycerol-3P-nanode [cytosol] + CoA [cytosol]. (No2), encoded by GPAT3.
- 0.0030259 prot_Q86UL3 [extracellular] + pmet_HMR_0506 [cytosol] → 1-acylglycerol-3P-nanode [cytosol] + CoA [cytosol]. (No3), encoded by GPAT4.
- eicosanoyl-CoA + sn-glycerol-3-phosphate → pmet_HMR_0507 in the cytosol. (arm), encoded by GPAM or GPAT3 or GPAT4.
- 0.0030259 prot_Q9HCL2 [extracellular] + pmet_HMR_0507 [cytosol] → 1-acylglycerol-3P-eico [cytosol] + CoA [cytosol]. (No1), encoded by GPAM.
- 0.0030259 prot_Q53EU6 [extracellular] + pmet_HMR_0507 [cytosol] → 1-acylglycerol-3P-eico [cytosol] + CoA [cytosol]. (No2), encoded by GPAT3.
- 0.0030259 prot_Q86UL3 [extracellular] + pmet_HMR_0507 [cytosol] → 1-acylglycerol-3P-eico [cytosol] + CoA [cytosol]. (No3), encoded by GPAT4.
- (13Z)-eicosenoyl-CoA + sn-glycerol-3-phosphate → pmet_HMR_0508 in the cytosol. (arm), encoded by GPAM or GPAT3 or GPAT4.
- 0.0030259 prot_Q9HCL2 [extracellular] + pmet_HMR_0508 [cytosol] → 1-acylglycerol-3P-13-eicose [cytosol] + CoA [cytosol]. (No1), encoded by GPAM.
- 0.0030259 prot_Q53EU6 [extracellular] + pmet_HMR_0508 [cytosol] → 1-acylglycerol-3P-13-eicose [cytosol] + CoA [cytosol]. (No2), encoded by GPAT3.
- 0.0030259 prot_Q86UL3 [extracellular] + pmet_HMR_0508 [cytosol] → 1-acylglycerol-3P-13-eicose [cytosol] + CoA [cytosol]. (No3), encoded by GPAT4.
- (11Z)-eicosenoyl-CoA + sn-glycerol-3-phosphate → pmet_HMR_0509 in the cytosol. (arm), encoded by GPAM or GPAT3 or GPAT4.
- 0.0030259 prot_Q9HCL2 [extracellular] + pmet_HMR_0509 [cytosol] → 1-acylglycerol-3P-11-eico [cytosol] + CoA [cytosol]. (No1), encoded by GPAM.
- 0.0030259 prot_Q53EU6 [extracellular] + pmet_HMR_0509 [cytosol] → 1-acylglycerol-3P-11-eico [cytosol] + CoA [cytosol]. (No2), encoded by GPAT3.
- 0.0030259 prot_Q86UL3 [extracellular] + pmet_HMR_0509 [cytosol] → 1-acylglycerol-3P-11-eico [cytosol] + CoA [cytosol]. (No3), encoded by GPAT4.
- 9-eicosenoyl-CoA + sn-glycerol-3-phosphate → pmet_HMR_0510 in the cytosol. (arm), encoded by GPAM or GPAT3 or GPAT4.
- 0.0030259 prot_Q9HCL2 [extracellular] + pmet_HMR_0510 [cytosol] → 1-acylglycerol-3P-9-eicose [cytosol] + CoA [cytosol]. (No1), encoded by GPAM.
- 0.0030259 prot_Q53EU6 [extracellular] + pmet_HMR_0510 [cytosol] → 1-acylglycerol-3P-9-eicose [cytosol] + CoA [cytosol]. (No2), encoded by GPAT3.
- 0.0030259 prot_Q86UL3 [extracellular] + pmet_HMR_0510 [cytosol] → 1-acylglycerol-3P-9-eicose [cytosol] + CoA [cytosol]. (No3), encoded by GPAT4.
- (8Z,11Z)-eicosadienoyl-CoA + sn-glycerol-3-phosphate → pmet_HMR_0511 in the cytosol. (arm), encoded by GPAM or GPAT3 or GPAT4.
- 0.0030259 prot_Q9HCL2 [extracellular] + pmet_HMR_0511 [cytosol] → 1-acylglycerol-3P-8,11-eico [cytosol] + CoA [cytosol]. (No1), encoded by GPAM.
- 0.0030259 prot_Q53EU6 [extracellular] + pmet_HMR_0511 [cytosol] → 1-acylglycerol-3P-8,11-eico [cytosol] + CoA [cytosol]. (No2), encoded by GPAT3.
- 0.0030259 prot_Q86UL3 [extracellular] + pmet_HMR_0511 [cytosol] → 1-acylglycerol-3P-8,11-eico [cytosol] + CoA [cytosol]. (No3), encoded by GPAT4.
- (5Z,8Z,11Z)-eicosatrienoyl-CoA + sn-glycerol-3-phosphate → pmet_HMR_0512 in the cytosol. (arm), encoded by GPAM or GPAT3 or GPAT4.
- 0.0030259 prot_Q9HCL2 [extracellular] + pmet_HMR_0512 [cytosol] → 1-acylglycerol-3P-5,8,11-eico [cytosol] + CoA [cytosol]. (No1), encoded by GPAM.
- 0.0030259 prot_Q53EU6 [extracellular] + pmet_HMR_0512 [cytosol] → 1-acylglycerol-3P-5,8,11-eico [cytosol] + CoA [cytosol]. (No2), encoded by GPAT3.
- 0.0030259 prot_Q86UL3 [extracellular] + pmet_HMR_0512 [cytosol] → 1-acylglycerol-3P-5,8,11-eico [cytosol] + CoA [cytosol]. (No3), encoded by GPAT4.
- heneicosanoyl-CoA + sn-glycerol-3-phosphate → pmet_HMR_0513 in the cytosol. (arm), encoded by GPAM or GPAT3 or GPAT4.
- 0.0030259 prot_Q9HCL2 [extracellular] + pmet_HMR_0513 [cytosol] → 1-acylglycerol-3P-heneico [cytosol] + CoA [cytosol]. (No1), encoded by GPAM.
- 0.0030259 prot_Q53EU6 [extracellular] + pmet_HMR_0513 [cytosol] → 1-acylglycerol-3P-heneico [cytosol] + CoA [cytosol]. (No2), encoded by GPAT3.
- 0.0030259 prot_Q86UL3 [extracellular] + pmet_HMR_0513 [cytosol] → 1-acylglycerol-3P-heneico [cytosol] + CoA [cytosol]. (No3), encoded by GPAT4.
- docosanoyl-CoA + sn-glycerol-3-phosphate → pmet_HMR_0514 in the cytosol. (arm), encoded by GPAM or GPAT3 or GPAT4.
- 0.0030259 prot_Q9HCL2 [extracellular] + pmet_HMR_0514 [cytosol] → 1-acylglycerol-3P-docosa [cytosol] + CoA [cytosol]. (No1), encoded by GPAM.
- 0.0030259 prot_Q53EU6 [extracellular] + pmet_HMR_0514 [cytosol] → 1-acylglycerol-3P-docosa [cytosol] + CoA [cytosol]. (No2), encoded by GPAT3.
- 0.0030259 prot_Q86UL3 [extracellular] + pmet_HMR_0514 [cytosol] → 1-acylglycerol-3P-docosa [cytosol] + CoA [cytosol]. (No3), encoded by GPAT4.
- (13Z)-docosenoyl-CoA + sn-glycerol-3-phosphate → pmet_HMR_0515 in the cytosol. (arm), encoded by GPAM or GPAT3 or GPAT4.
- 0.0030259 prot_Q9HCL2 [extracellular] + pmet_HMR_0515 [cytosol] → 1-acylglycerol-3P-13-docose [cytosol] + CoA [cytosol]. (No1), encoded by GPAM.
- 0.0030259 prot_Q53EU6 [extracellular] + pmet_HMR_0515 [cytosol] → 1-acylglycerol-3P-13-docose [cytosol] + CoA [cytosol]. (No2), encoded by GPAT3.
- 0.0030259 prot_Q86UL3 [extracellular] + pmet_HMR_0515 [cytosol] → 1-acylglycerol-3P-13-docose [cytosol] + CoA [cytosol]. (No3), encoded by GPAT4.
- (11Z)-docosenoyl-CoA + sn-glycerol-3-phosphate → pmet_HMR_0516 in the cytosol. (arm), encoded by GPAM or GPAT3 or GPAT4.
- 0.0030259 prot_Q9HCL2 [extracellular] + pmet_HMR_0516 [cytosol] → 1-acylglycerol-3P-11-docose [cytosol] + CoA [cytosol]. (No1), encoded by GPAM.
- 0.0030259 prot_Q53EU6 [extracellular] + pmet_HMR_0516 [cytosol] → 1-acylglycerol-3P-11-docose [cytosol] + CoA [cytosol]. (No2), encoded by GPAT3.
- 0.0030259 prot_Q86UL3 [extracellular] + pmet_HMR_0516 [cytosol] → 1-acylglycerol-3P-11-docose [cytosol] + CoA [cytosol]. (No3), encoded by GPAT4.
- sn-glycerol-3-phosphate + tricosanoyl-CoA → pmet_HMR_0517 in the cytosol. (arm), encoded by GPAM or GPAT3 or GPAT4.
- 0.0030259 prot_Q9HCL2 [extracellular] + pmet_HMR_0517 [cytosol] → 1-acylglycerol-3P-trico [cytosol] + CoA [cytosol]. (No1), encoded by GPAM.
- 0.0030259 prot_Q53EU6 [extracellular] + pmet_HMR_0517 [cytosol] → 1-acylglycerol-3P-trico [cytosol] + CoA [cytosol]. (No2), encoded by GPAT3.
- 0.0030259 prot_Q86UL3 [extracellular] + pmet_HMR_0517 [cytosol] → 1-acylglycerol-3P-trico [cytosol] + CoA [cytosol]. (No3), encoded by GPAT4.
- sn-glycerol-3-phosphate + tetracosanoyl-CoA → pmet_HMR_0518 in the cytosol. (arm), encoded by GPAM or GPAT3 or GPAT4.
- 0.0030259 prot_Q9HCL2 [extracellular] + pmet_HMR_0518 [cytosol] → 1-acylglycerol-3P-tetraco [cytosol] + CoA [cytosol]. (No1), encoded by GPAM.
- 0.0030259 prot_Q53EU6 [extracellular] + pmet_HMR_0518 [cytosol] → 1-acylglycerol-3P-tetraco [cytosol] + CoA [cytosol]. (No2), encoded by GPAT3.
- 0.0030259 prot_Q86UL3 [extracellular] + pmet_HMR_0518 [cytosol] → 1-acylglycerol-3P-tetraco [cytosol] + CoA [cytosol]. (No3), encoded by GPAT4.
- (15Z)-tetracosenoyl-CoA + sn-glycerol-3-phosphate → pmet_HMR_0519 in the cytosol. (arm), encoded by GPAM or GPAT3 or GPAT4.
- 0.0030259 prot_Q9HCL2 [extracellular] + pmet_HMR_0519 [cytosol] → 1-acylglycerol-3P-15-tetra [cytosol] + CoA [cytosol]. (No1), encoded by GPAM.
- 0.0030259 prot_Q53EU6 [extracellular] + pmet_HMR_0519 [cytosol] → 1-acylglycerol-3P-15-tetra [cytosol] + CoA [cytosol]. (No2), encoded by GPAT3.
- 0.0030259 prot_Q86UL3 [extracellular] + pmet_HMR_0519 [cytosol] → 1-acylglycerol-3P-15-tetra [cytosol] + CoA [cytosol]. (No3), encoded by GPAT4.
- hexacosanoyl-CoA + sn-glycerol-3-phosphate → pmet_HMR_0520 in the cytosol. (arm), encoded by GPAM or GPAT3 or GPAT4.
- 0.0030259 prot_Q9HCL2 [extracellular] + pmet_HMR_0520 [cytosol] → 1-acylglycerol-3P-hexacosa [cytosol] + CoA [cytosol]. (No1), encoded by GPAM.
- 0.0030259 prot_Q53EU6 [extracellular] + pmet_HMR_0520 [cytosol] → 1-acylglycerol-3P-hexacosa [cytosol] + CoA [cytosol]. (No2), encoded by GPAT3.
- 0.0030259 prot_Q86UL3 [extracellular] + pmet_HMR_0520 [cytosol] → 1-acylglycerol-3P-hexacosa [cytosol] + CoA [cytosol]. (No3), encoded by GPAT4.
- hexacosenoyl-CoA + sn-glycerol-3-phosphate → pmet_HMR_0521 in the cytosol. (arm), encoded by GPAM or GPAT3 or GPAT4.
- 0.0030259 prot_Q9HCL2 [extracellular] + pmet_HMR_0521 [cytosol] → 1-acylglycerol-3P-hexecose [cytosol] + CoA [cytosol]. (No1), encoded by GPAM.
- 0.0030259 prot_Q53EU6 [extracellular] + pmet_HMR_0521 [cytosol] → 1-acylglycerol-3P-hexecose [cytosol] + CoA [cytosol]. (No2), encoded by GPAT3.
- 0.0030259 prot_Q86UL3 [extracellular] + pmet_HMR_0521 [cytosol] → 1-acylglycerol-3P-hexecose [cytosol] + CoA [cytosol]. (No3), encoded by GPAT4.
- linolenoyl-CoA + sn-glycerol-3-phosphate → pmet_HMR_0522 in the cytosol. (arm), encoded by GPAM or GPAT3 or GPAT4.
- 0.0030259 prot_Q9HCL2 [extracellular] + pmet_HMR_0522 [cytosol] → 1-acylglycerol-3P-linolen [cytosol] + CoA [cytosol]. (No1), encoded by GPAM.